Carbon fixation in photosynthetic organisms - Rossellomorea sp. DA94
KEGG pathway rod00710
Organism: Rossellomorea sp. DA94 (Prokaryotes > Bacteria > Bacilli > Rossellomorea)
The steps and any description are KEGG's general ones. This genome's genes are matched to them by orthology.
Only part of this genome's gene assignments is listed here.
Class: Metabolism > Energy metabolism

Reductive pentose phosphate cycle (Calvin cycle) (module M00165, partly present):
1. CO2 + D-Ribulose 1,5-bisphosphate => 3-Phospho-D-glycerate. Reaction R00024.
2. 3-Phospho-D-glycerate => 3-Phospho-D-glyceroyl phosphate. Reaction R01512.
3. 3-Phospho-D-glyceroyl phosphate => D-Glyceraldehyde 3-phosphate. D-Glyceraldehyde 3-phosphate + Orthophosphate + NAD+ <=> 3-Phospho-D-glyceroyl phosphate + NADH + H+ (R01061, EC 1.2.1.12). Catalysed by glyceraldehyde 3-phosphate dehydrogenase (phosphorylating): gap (P8596_20825).
4. D-Glyceraldehyde 3-phosphate <=> Glycerone phosphate (R01015, EC 5.3.1.1). Catalysed by triosephosphate isomerase (TIM): tpiA (P8596_20815).
5. D-Glyceraldehyde 3-phosphate + Glycerone phosphate => D-Fructose 1,6-bisphosphate. Reaction R01068.
6. D-Fructose 1,6-bisphosphate => D-Fructose 6-phosphate. D-Fructose 1,6-bisphosphate + H2O <=> D-Fructose 6-phosphate + Orthophosphate (R00762, EC 3.1.3.11). Catalysed by fructose-1,6-bisphosphatase II: glpX (P8596_22955).
7. D-Fructose 6-phosphate + D-Glyceraldehyde 3-phosphate <=> D-Erythrose 4-phosphate + D-Xylulose 5-phosphate (R01067, EC 2.2.1.1). Catalysed by transketolase: tkt (P8596_10780).
8. D-Erythrose 4-phosphate + Glycerone phosphate => Sedoheptulose 1,7-bisphosphate. Reaction R01829.
9. From the product of step 7: D-Erythrose 4-phosphate + D-Fructose 6-phosphate => Sedoheptulose 7-phosphate + D-Glyceraldehyde 3-phosphate. Sedoheptulose 7-phosphate + D-Glyceraldehyde 3-phosphate <=> D-Erythrose 4-phosphate + D-Fructose 6-phosphate (R08575, EC 2.2.1.2). Catalysed by transaldolase: fsa (P8596_22965).
10. From the product of step 8: Sedoheptulose 1,7-bisphosphate => Sedoheptulose 7-phosphate. Reaction R01845.
11. Sedoheptulose 7-phosphate + D-Glyceraldehyde 3-phosphate <=> D-Ribose 5-phosphate + D-Xylulose 5-phosphate (R01641, EC 2.2.1.1). Catalysed by transketolase: tkt.
12. D-Ribose 5-phosphate <=> D-Ribulose 5-phosphate (R01056, EC 5.3.1.6). Catalysed by ribose 5-phosphate isomerase A: rpiA (P8596_07235); ribose 5-phosphate isomerase B: rpiB (P8596_22890).
13. From the product of step 11: D-Xylulose 5-phosphate => D-Ribulose 5-phosphate. D-Ribulose 5-phosphate <=> D-Xylulose 5-phosphate (R01529, EC 5.1.3.1). Catalysed by ribulose-phosphate 3-epimerase: rpe (P8596_09825).
14. D-Ribulose 5-phosphate => D-Ribulose 1,5-bisphosphate. Reaction R01523.

Further reactions:
- Oxaloacetate => (S)-Malate. (S)-Malate + NAD+ <=> Oxaloacetate + NADH + H+ (R00342, EC 1.1.1.37). Catalysed by malate dehydrogenase: mdh (P8596_17185).
- Oxaloacetate => Phosphoenolpyruvate. ATP + Oxaloacetate <=> ADP + Phosphoenolpyruvate + CO2 (R00341, EC 4.1.1.49). Catalysed by phosphoenolpyruvate carboxykinase (ATP): pckA (P8596_19290).
